# Pyruvate metabolism - Burkholderia pseudomallei K96243
KEGG pathway bps00620
Organism: Burkholderia pseudomallei K96243 (Prokaryotes > Bacteria > Betaproteobacteria > Burkholderia)
Projected from a reference pathway through KEGG orthologs, so not all of it need apply to this organism.
Class: Metabolism > Carbohydrate metabolism

[Pyruvate oxidation, pyruvate => acetyl-CoA (module M00307, complete in this genome)]
Step 1: Pyruvate + Thiamin diphosphate => 2-(alpha-Hydroxyethyl)thiamine diphosphate. Pyruvate + Thiamin diphosphate <=> 2-(alpha-Hydroxyethyl)thiamine diphosphate + CO2 (R00014, EC 1.2.4.1). Catalysed by pyruvate dehydrogenase E1 component: pdhA (BPSL2301), aceE (BPSS1711).
Step 2: 2-(alpha-Hydroxyethyl)thiamine diphosphate + Enzyme N6-(lipoyl)lysine <=> [Dihydrolipoyllysine-residue acetyltransferase] S-acetyldihydrolipoyllysine + Thiamin diphosphate (R03270, EC 1.2.4.1). Catalysed by pyruvate dehydrogenase E1 component: pdhA, aceE.
Step 3: [Dihydrolipoyllysine-residue acetyltransferase] S-acetyldihydrolipoyllysine <=> Acetyl-CoA + Enzyme N6-(dihydrolipoyl)lysine. Acetyl-CoA + Enzyme N6-(dihydrolipoyl)lysine <=> CoA + [Dihydrolipoyllysine-residue acetyltransferase] S-acetyldihydrolipoyllysine (R02569, EC 2.3.1.12). Catalysed by pyruvate dehydrogenase E2 component (dihydrolipoyllysine-residue acetyltransferase): pdhB (BPSL2300).
Alternative to steps 1-3: Pyruvate => Acetyl-CoA. Pyruvate + CoA + NAD+ <=> Acetyl-CoA + CO2 + NADH + H+ (R00209, EC 1.2.1.104). Catalysed by pyruvate dehydrogenase E1 component: pdhA, aceE; dihydrolipoyl dehydrogenase: odhL (BPSL1907), lpdV (BPSS2270), BPSL2299; pyruvate dehydrogenase E2 component (dihydrolipoyllysine-residue acetyltransferase): pdhB.
Step 4: Enzyme N6-(dihydrolipoyl)lysine <=> Enzyme N6-(lipoyl)lysine. Enzyme N6-(dihydrolipoyl)lysine + NAD+ <=> Enzyme N6-(lipoyl)lysine + NADH + H+ (R07618, EC 1.8.1.4). Catalysed by dihydrolipoyl dehydrogenase: odhL, lpdV, BPSL2299.

[Phosphate acetyltransferase-acetate kinase pathway, acetyl-CoA => acetate (module M00579, complete in this genome)]
Step 1: Acetyl-CoA <=> Acetyl phosphate. Acetyl-CoA + Orthophosphate <=> CoA + Acetyl phosphate (R00230, EC 2.3.1.8). Catalysed by phosphate acetyltransferase: BPSS1955.
Step 2: Acetyl phosphate <=> Acetate. ATP + Acetate <=> ADP + Acetyl phosphate (R00315, EC 2.7.2.1). Catalysed by acetate kinase: BPSS1956.

[CAM (Crassulacean acid metabolism), dark (module M00168, complete in this genome)]
Step 1: Phosphoenolpyruvate + CO2 => Oxaloacetate. Orthophosphate + Oxaloacetate <=> H2O + Phosphoenolpyruvate + CO2 (R00345, EC 4.1.1.31). Catalysed by phosphoenolpyruvate carboxylase: BPSL1013.
Step 2: Oxaloacetate <=> (S)-Malate. (S)-Malate + NAD+ <=> Oxaloacetate + NADH + H+ (R00342, EC 1.1.1.37). Catalysed by malate dehydrogenase: mdh (BPSS1722).

[Further reactions]
(S)-Malate <=> Pyruvate + CO2. (S)-Malate + NADP+ <=> Pyruvate + CO2 + NADPH + H+ (R00216, EC 1.1.1.40). Catalysed by malate dehydrogenase (oxaloacetate-decarboxylating)(NADP+): maeB (BPSL2959), BPSL3242.
Pyruvate <=> Phosphoenolpyruvate. ATP + Pyruvate + H2O <=> AMP + Phosphoenolpyruvate + Orthophosphate (R00199, EC 2.7.9.2). Catalysed by pyruvate, water dikinase: ppsA (BPSL2140).
Phosphoenolpyruvate => Pyruvate. ATP + Pyruvate <=> ADP + Phosphoenolpyruvate (R00200, EC 2.7.1.40). Catalysed by pyruvate kinase: pykA (BPSL0797), pyk (BPSS0128).
Acetyl phosphate => Acetate. Acetyl phosphate + H2O <=> Acetate + Orthophosphate (R00317, EC 3.6.1.7). Catalysed by acylphosphatase: BPSS2164.
Acetate <=> Acetyl adenylate. ATP + Acetate <=> Diphosphate + Acetyl adenylate (R00316, EC 6.2.1.1). Catalysed by acetyl-CoA synthetase: acoE (BPSS0375), BPSL1380, BPSS0618.
Acetyl adenylate <=> Acetyl-CoA. Acetyl adenylate + CoA <=> AMP + Acetyl-CoA (R00236, EC 6.2.1.1). Catalysed by acetyl-CoA synthetase: acoE, BPSL1380, BPSS0618.
Acetyl-CoA => Acetoacetyl-CoA. 2 Acetyl-CoA <=> CoA + Acetoacetyl-CoA (R00238, EC 2.3.1.16, 2.3.1.9). Catalysed by acetyl-CoA C-acetyltransferase: phbA (BPSL1535), BPSL1540, BPSL1426, BPSL0371, BPSL0062.
Acetyl-CoA => (S)-Malate. (S)-Malate + CoA <=> Acetyl-CoA + H2O + Glyoxylate (R00472, EC 2.3.3.9). Catalysed by malate synthase: aceB (BPSL2192).
Pyruvate => Acetate. Pyruvate + Ubiquinone + H2O <=> Acetate + Ubiquinol + CO2 (R03145, EC 1.2.5.1). Catalysed by pyruvate dehydrogenase (quinone): poxB (BPSS1636), BPSL0724.
Acetate <=> Acetyl-CoA. Succinyl-CoA + Acetate <=> Acetyl-CoA + Succinate (R10343, EC 2.8.3.18). Catalysed by succinyl-CoA:acetate CoA-transferase: BPSS0514.
Acetyl-CoA => Malonyl-CoA. ATP + Acetyl-CoA + HCO3- <=> ADP + Orthophosphate + Malonyl-CoA (R00742, EC 6.4.1.2). Catalysed by acetyl-CoA carboxylase, biotin carboxylase subunit: accC (BPSL2984), accC (BPSS0196); acetyl-CoA carboxylase carboxyl transferase subunit alpha: accA (BPSL2241); acetyl-CoA carboxylase carboxyl transferase subunit beta: accD (BPSS1696); acetyl-CoA carboxylase biotin carboxyl carrier protein: accB (BPSL2983).
Acetyl-CoA => alpha-Isopropylmalate. alpha-Isopropylmalate + CoA <=> Acetyl-CoA + 3-Methyl-2-oxobutanoic acid + H2O (R01213, EC 2.3.3.13). Catalysed by 2-isopropylmalate synthase: leuA (BPSL1201), BPSL0507.
(R)-Lactate => Pyruvate. (R)-Lactate + 2 Ferricytochrome c <=> Pyruvate + 2 Ferrocytochrome c + 2 H+ (R00197, EC 1.1.2.4). Catalysed by D-lactate dehydrogenase (cytochrome): BPSS1318, BPSL2842.
(R)-Lactate <=> Pyruvate. (R)-Lactate + NAD+ <=> Pyruvate + NADH + H+ (R00704, EC 1.1.1.28). Catalysed by D-lactate dehydrogenase: ldhA (BPSL2734).
Phosphoenolpyruvate => Pyruvate. Nucleoside triphosphate + Pyruvate <=> NDP + Phosphoenolpyruvate (R02320, EC 2.7.1.40). Catalysed by pyruvate kinase: pykA, pyk.
Oxaloacetate <=> Phosphoenolpyruvate. GTP + Oxaloacetate <=> GDP + Phosphoenolpyruvate + CO2 (R00431, EC 4.1.1.32). Catalysed by phosphoenolpyruvate carboxykinase (GTP): pckG (BPSL1324).
Oxaloacetate <=> Phosphoenolpyruvate. ITP + Oxaloacetate <=> IDP + Phosphoenolpyruvate + CO2 (R00726, EC 4.1.1.32). Catalysed by phosphoenolpyruvate carboxykinase (GTP): pckG.
(S)-Malate <=> Fumarate. (S)-Malate <=> Fumarate + H2O (R01082, EC 4.2.1.2). Catalysed by fumarate hydratase, class I: BPSS0372; fumarate hydratase, class II: fumC (BPSL2469).
(S)-Lactate => Pyruvate. (S)-Lactate + 2 Ferricytochrome c <=> Pyruvate + 2 Ferrocytochrome c + 2 H+ (R00196, EC 1.1.2.3). Catalysed by L-lactate dehydrogenase (cytochrome): lldA (BPSS2125), mdlB (BPSS1560).
Ethanol <=> Acetaldehyde. Ethanol + NADP+ <=> Acetaldehyde + NADPH + H+ (R00746, EC 1.1.1.2). Catalysed by alcohol dehydrogenase (NADP+): adhC (BPSL0192).
Acetaldehyde <=> Acetyl-CoA. Acetaldehyde + CoA + NAD+ <=> Acetyl-CoA + NADH + H+ (R00228, EC 1.2.1.10). Catalysed by acetaldehyde dehydrogenase: mhpF (BPSS1808).
Acetaldehyde <=> Acetate. Acetaldehyde + NAD+ + H2O <=> Acetate + NADH + H+ (R00710, EC 1.2.1.3). Catalysed by aldehyde dehydrogenase (NAD+): BPSL1550, BPSL1020.
Acetaldehyde <=> Acetate. Acetaldehyde + NADP+ + H2O <=> Acetate + NADPH + H+ (R00711, EC 1.2.1.-). Catalysed by aldehyde dehydrogenase: acoD (BPSL3369).
Ethanol <=> Acetaldehyde. Ethanol + NAD+ <=> Acetaldehyde + NADH + H+ (R00754, EC 1.1.1.1). Catalysed by S-(hydroxymethyl)glutathione dehydrogenase / alcohol dehydrogenase: flhA (BPSL0820); alcohol dehydrogenase, propanol-preferring: adhA (BPSS1944), BPSS1918.
(R)-S-Lactoylglutathione => (R)-Lactate. (R)-S-Lactoylglutathione + H2O <=> Glutathione + (R)-Lactate (R01736, EC 3.1.2.6). Catalysed by hydroxyacylglutathione hydrolase: BPSL1344, BPSL3277.
(R)-Lactaldehyde <=> Methylglyoxal. (R)-Lactaldehyde + NAD+ <=> Methylglyoxal + NADH + H+ (R02527, EC 1.1.1.79). Catalysed by glyoxylate/hydroxypyruvate reductase: BPSL0334.
(R)-S-Lactoylglutathione <=> Methylglyoxal. (R)-S-Lactoylglutathione <=> Glutathione + Methylglyoxal (R02530, EC 4.4.1.5). Catalysed by lactoylglutathione lyase: gloA (BPSL0663).

[Other genes on the map]
tkrA (BPSL1577): 2-ketogluconate reductase [K00090; EC 1.1.1.79, 1.1.1.81, 1.1.1.215]
BPSL2459: putative 2-ketogluconate reductase [K00090; EC 1.1.1.79, 1.1.1.81, 1.1.1.215]

[Compounds on the reference map, across all species]
Pyruvate; Acetyl-CoA; Acetate; Oxaloacetate; Succinate; Formate; Thiamin diphosphate; Phosphoenolpyruvate; Malonyl-CoA; Acetaldehyde; Fumarate; (S)-Malate; (S)-Lactate; Acetyl phosphate; (R)-Lactate; Acetoacetyl-CoA; (S)-Lactaldehyde; Ethanol; Methylglyoxal; (R)-Lactaldehyde; (R)-2-Hydroxybutane-1,2,4-tricarboxylate; (R)-2-Ethylmalate; alpha-Isopropylmalate; Acetylenedicarboxylate; (R)-S-Lactoylglutathione; 2-Hydroxyethylenedicarboxylate; 2-(alpha-Hydroxyethyl)thiamine diphosphate; Acetyl adenylate; 2-Propylmalate; Enzyme N6-(lipoyl)lysine; Enzyme N6-(dihydrolipoyl)lysine; [Dihydrolipoyllysine-residue acetyltransferase] S-acetyldihydrolipoyllysine

[Modules complete in this genome]
Phosphate acetyltransferase-acetate kinase pathway, acetyl-CoA => acetate (M00579)
CAM (Crassulacean acid metabolism), dark (M00168)
Pyruvate oxidation, pyruvate => acetyl-CoA (M00307)

[Related pathways]
Glycolysis / Gluconeogenesis; Citrate cycle (TCA cycle); Fatty acid biosynthesis; Alanine, aspartate and glutamate metabolism; Glycine, serine and threonine metabolism; Valine, leucine and isoleucine biosynthesis; Lysine biosynthesis; Glyoxylate and dicarboxylate metabolism; Propanoate metabolism; Butanoate metabolism; Nicotinate and nicotinamide metabolism
